One subsystem of AGORA2 Pseudomonas stutzeri RCH2, a genome-scale metabolic model of Pseudomonas stutzeri RCH2, version 2.01: 19 reactions and 28 genes.
Reactions are grouped by the subsystem they have in other AGORA2 strains.

reaction | equation | compartment | EC | gene rule | PMID
aspartate kinase, irreversible | L-aspartate + ATP -> 4-Phospho-L-aspartate + ADP | cytoplasm | - | 644801.3.2911.peg | -
aspartate-semialdehyde dehydrogenase | L-Aspartate 4-semialdehyde + NADP+ + phosphate <-> 4-Phospho-L-aspartate + H+ + NADPH | cytoplasm | 1.2.1.11 | 644801.3.1288_2.peg or 644801.3.2529_2.peg or 644801.3.2530_2.peg | -
choline dehydrogenase | Choline + NAD+ -> betaine aldehyde + H+ + NADH | cytoplasm | 1.1.1.-, 1.1.1.1 | PSEST_RS12845 | -
betaine-aldehyde dehydrogenase | betaine aldehyde + H2O + NAD+ -> glycine betaine + 2 H+ + NADH | cytoplasm | 1.2.1.8 | PSEST_RS12850 | -
betaine-aldehyde dehydrogenase | betaine aldehyde + H2O + NADP+ -> glycine betaine + 2 H+ + NADPH | cytoplasm | 1.2.1.8 | PSEST_RS12850 | -
homoserine dehydrogenase (NADH) | L-homoserine + NAD+ <-> L-Aspartate 4-semialdehyde + H+ + NADH | cytoplasm | 1.1.1.3 | 644801.3.2084.peg or 644801.3.3042.peg | -
homoserine dehydrogenase (NADPH) | L-homoserine + NADP+ <-> L-Aspartate 4-semialdehyde + H+ + NADPH | cytoplasm | 1.1.1.3 | 644801.3.2084.peg or 644801.3.3042.peg | -
homoserine kinase | ATP + L-homoserine -> ADP + H+ + O-phosphonato-L-homoserine(2-) | cytoplasm | 2.7.1.39 | 644801.3.2272_6.peg or 644801.3.4121_6.peg | -
Threonine Synthase | H2O + O-phosphonato-L-homoserine(2-) -> phosphate + L-threonine | cytoplasm | 4.2.3.1 | 644801.3.3041.peg | -
Threonine Aldolase | L-threonine <-> Acetaldehyde + Glycine | cytoplasm | 4.1.2.5 | 644801.3.2913.peg | -
glycine-cleavage complex | Glycine + H+ + Lipoylprotein -> S-Aminomethyldihydrolipoylprotein + CO2 | cytoplasm | 1.4.4.2 | PSEST_RS00905 | -
glycine cleavage complex | S-Aminomethyldihydrolipoylprotein + 5,6,7,8-Tetrahydrofolate -> Dihydrolipolprotein + 5,10-Methylenetetrahydrofolate + Ammonium | cytoplasm | 2.1.2.10 | PSEST_RS00895 and PSEST_RS00900 | -
glycine-cleavage complex | Dihydrolipolprotein + NAD+ -> H+ + Lipoylprotein + NADH | cytoplasm | 1.8.1.4 | (PSEST_RS00900 and PSEST_RS00905) or (PSEST_RS00900 and unknown genes | -
Glycine Hydroxymethyltransferase, Reversible | L-serine + 5,6,7,8-Tetrahydrofolate <-> Glycine + H2O + 5,10-Methylenetetrahydrofolate | cytoplasm | 2.1.2.1 | 644801.3.3313.peg | -
L-Threonine Deaminase | L-threonine -> 2-Oxobutanoate + Ammonium | cytoplasm | 4.3.1.19 | 644801.3.3762_3.peg | -
3-Phospho-D-glycerateNAD+ 2-oxidoreductase | 3-Phospho-D-glycerate + NAD+ <-> 3-phosphonatooxypyruvate(3-) + H+ + NADH | cytoplasm | 1.1.1.95 | 644801.3.2722.peg or 644801.3.3135.peg or 644801.3.3770.peg or 644801.3.381.peg | -
Phosphoserine Transaminase | 3-phosphonatooxypyruvate(3-) + L-glutamate -> 2-Oxoglutarate + O-Phospho-L-serine | cytoplasm | 2.6.1.52 | 644801.3.1936_2.peg or 644801.3.2226_2.peg or 644801.3.2227_2.peg | -
Phosphoserine Phosphatase (L-Serine) | H2O + O-Phospho-L-serine -> phosphate + L-serine | cytoplasm | 3.1.3.3 | 644801.3.3760_4.peg or 644801.3.3871_9.peg or 644801.3.487_4.peg | -
phosphoserine phosphatase (d_Serine) | H2O + D-O-Phosphoserine -> phosphate + D-serine | cytoplasm | 3.1.3.3 | PSEST_RS19345 | -

Genes: 644801.3.1288_2.peg, 644801.3.2529_2.peg, 644801.3.2530_2.peg, 644801.3.2911.peg, PSEST_RS12850, PSEST_RS12845, PSEST_RS00905, PSEST_RS00895, PSEST_RS00900, 644801.3.3313.peg, 644801.3.2084.peg, 644801.3.3042.peg, 644801.3.2272_6.peg, 644801.3.4121_6.peg, 644801.3.2722.peg, 644801.3.3135.peg, 644801.3.3770.peg, 644801.3.381.peg, 644801.3.1936_2.peg, 644801.3.2226_2.peg, 644801.3.2227_2.peg, PSEST_RS19345, 644801.3.3760_4.peg, 644801.3.3871_9.peg, 644801.3.487_4.peg, 644801.3.2913.peg, 644801.3.3762_3.peg, 644801.3.3041.peg

Subsystem: Glycine, serine, alanine, and threonine metabolism